A KEGG organism pathway
Organism: Kluyveromyces marxianus (Eukaryotes > Fungi > Ascomycetes > Saccharomycetes) (part 2 of 3)
Projected from a reference pathway through KEGG orthologs, so not all of it need apply to this organism.

## Reaction sequence 17 (genes listed for only part of it)
1. Ammonia <=> L-Glutamine. ATP + L-Glutamate + Ammonia <=> ADP + Orthophosphate + L-Glutamine (R00253, EC 6.3.1.2). Catalysed by glutamine synthetase: GLN1 (KLMA_70123).
2. L-Glutamine <=> Carbamoyl phosphate. 2 ATP + L-Glutamine + HCO3- + H2O <=> 2 ADP + Orthophosphate + L-Glutamate + Carbamoyl phosphate (R00575, EC 6.3.5.5). Catalysed by carbamoyl-phosphate synthase large subunit: CPA2 (KLMA_80178); carbamoyl-phosphate synthase small subunit: CPA1 (KLMA_60286); carbamoyl-phosphate synthase / aspartate carbamoyltransferase: URA2 (KLMA_60037).
3. Carbamoyl phosphate <=> L-Citrulline. Carbamoyl phosphate + L-Ornithine <=> Orthophosphate + L-Citrulline (R01398, EC 2.1.3.3). Catalysed by ornithine carbamoyltransferase: ARG3 (KLMA_30168).
4. L-Citrulline <=> N-(L-Arginino)succinate. ATP + L-Citrulline + L-Aspartate <=> AMP + Diphosphate + N-(L-Arginino)succinate (R01954, EC 6.3.4.5). Catalysed by argininosuccinate synthase: ARG1 (KLMA_10180).
5. N-(L-Arginino)succinate <=> L-Arginine. N-(L-Arginino)succinate <=> Fumarate + L-Arginine (R01086, EC 4.3.2.1). Catalysed by argininosuccinate lyase: ARG4 (KLMA_10433).
6. L-Arginine <=> CO2 + Ammonia. Reaction R13308. No gene is listed for this step.

## Further reactions
* Cycloartenol <=> 24-Methylidenecycloartanol. Cycloartenol + S-Adenosyl-L-methionine <=> 24-Methylidenecycloartanol + S-Adenosyl-L-homocysteine (R07481, EC 2.1.1.41). Catalysed by sterol 24-C-methyltransferase: ERG6.
* Obtusifoliol <=> 4alpha-Methyl-5alpha-ergosta-8,14,24(28)-trien-3beta-ol. Obtusifoliol + 3 [Reduced NADPH---hemoprotein reductase] + 3 Oxygen <=> 4alpha-Methyl-5alpha-ergosta-8,14,24(28)-trien-3beta-ol + Formate + 3 [Oxidized NADPH---hemoprotein reductase] + 4 H2O (R05731, EC 1.14.14.154). Catalysed by sterol 14alpha-demethylase: CYP707A7.
* 4alpha-Methyl-5alpha-ergosta-8,14,24(28)-trien-3beta-ol <=> 4alpha-Methylfecosterol. 4alpha-Methyl-5alpha-ergosta-8,14,24(28)-trien-3beta-ol + NADPH + H+ <=> 4alpha-Methylfecosterol + NADP+ (R07483, EC 1.3.1.70). Catalysed by Delta14-sterol reductase: ERG24.
* Delta7-Avenasterol <=> 5-Dehydroavenasterol. Delta7-Avenasterol + 2 Ferrocytochrome b5 + Oxygen + 2 H+ <=> 5-Dehydroavenasterol + 2 Ferricytochrome b5 + 2 H2O (R07486, EC 1.14.19.20). Catalysed by Delta7-sterol 5-desaturase: ERG3.
* OPC8-CoA <=> trans-2-Enoyl-OPC8-CoA. OPC8-CoA + FAD <=> trans-2-Enoyl-OPC8-CoA + FADH2 (R07888, EC 1.3.3.6). Catalysed by acyl-CoA oxidase: POX1 (KLMA_20263).
* 3-Oxo-OPC8-CoA <=> OPC6-CoA. OPC6-CoA + Acetyl-CoA <=> CoA + 3-Oxo-OPC8-CoA (R07891, EC 2.3.1.16). Catalysed by acetyl-CoA acyltransferase 1: POT1.
* OPC6-CoA <=> trans-2-Enoyl-OPC6-CoA. OPC6-CoA + FAD <=> trans-2-Enoyl-OPC6-CoA + FADH2 (R07892, EC 1.3.3.6). Catalysed by acyl-CoA oxidase: POX1.
* 3-Oxo-OPC6-CoA <=> OPC4-CoA. OPC4-CoA + Acetyl-CoA <=> CoA + 3-Oxo-OPC6-CoA (R07895, EC 2.3.1.16). Catalysed by acetyl-CoA acyltransferase 1: POT1.
* OPC4-CoA <=> trans-2-Enoyl-OPC4-CoA. OPC4-CoA + FAD <=> trans-2-Enoyl-OPC4-CoA + FADH2 (R07896, EC 1.3.3.6). Catalysed by acyl-CoA oxidase: POX1.
* 3-Oxo-OPC4-CoA <=> (+)-7-Isojasmonic acid CoA. (+)-7-Isojasmonic acid CoA + Acetyl-CoA <=> CoA + 3-Oxo-OPC4-CoA (R07899, EC 2.3.1.16). Catalysed by acetyl-CoA acyltransferase 1: POT1.
* L-Glutamate <=> L-Glutamyl-tRNA(Glu). tRNA(Glu) + L-Glutamate + ATP <=> L-Glutamyl-tRNA(Glu) + Diphosphate + AMP (R05578, EC 6.1.1.17). Catalysed by glutamyl-tRNA synthetase: MSE1 (KLMA_20351), GUS1 (KLMA_30709).
* 4-Hydroxybenzoate + all-trans-Polyprenyl diphosphate <=> 4-Hydroxy-3-polyprenylbenzoate. all-trans-Polyprenyl diphosphate + 4-Hydroxybenzoate <=> 4-Hydroxy-3-polyprenylbenzoate + Diphosphate (R05000, EC 2.5.1.39). Catalysed by 4-hydroxybenzoate polyprenyltransferase: COQ2 (KLMA_20244).
* 2-Methoxy-6-all-trans-polyprenyl-1,4-benzoquinol <=> 5-Methoxy-2-methyl-3-(all-trans-polyprenyl)benzene-1,4-diol. S-Adenosyl-L-methionine + 2-Methoxy-6-all-trans-polyprenyl-1,4-benzoquinol <=> S-Adenosyl-L-homocysteine + 5-Methoxy-2-methyl-3-(all-trans-polyprenyl)benzene-1,4-diol (R09737, EC 2.1.1.201). Catalysed by 2-methoxy-6-polyprenyl-1,4-benzoquinol methylase: COQ5 (KLMA_10581).
* 5-Methoxy-2-methyl-3-(all-trans-polyprenyl)benzene-1,4-diol <=> 3-Demethylubiquinol. 5-Methoxy-2-methyl-3-(all-trans-polyprenyl)benzene-1,4-diol + Reduced acceptor + Oxygen <=> 3-Demethylubiquinol + Acceptor + H2O (R12067, EC 1.14.99.60). Catalysed by 3-demethoxyubiquinol 3-hydroxylase: COQ7 (KLMA_20608).
* D-Fructose 6-phosphate <=> D-Mannose 6-phosphate. D-Mannose 6-phosphate <=> D-Fructose 6-phosphate (R00772, EC 5.3.1.8). Catalysed by mannose-6-phosphate isomerase: PMI40 (KLMA_50384).
* D-Mannose 6-phosphate <=> D-Mannose 1-phosphate (R01818, EC 5.4.2.8). Catalysed by phosphomannomutase: SEC53 (KLMA_70034).
* D-Mannose 1-phosphate <=> GDP-mannose. GTP + D-Mannose 1-phosphate <=> Diphosphate + GDP-mannose (R00885, EC 2.7.7.13). Catalysed by mannose-1-phosphate guanylyltransferase: MPG1 (KLMA_70082).
* L-Methionine <=> S-Adenosyl-L-methionine. Orthophosphate + Diphosphate + S-Adenosyl-L-methionine <=> ATP + L-Methionine + H2O (R00177, EC 2.5.1.6). Catalysed by S-adenosylmethionine synthetase: SAM2 (KLMA_10079).
* Amylose <=> Starch (R02110, EC 2.4.1.18). Catalysed by 1,4-alpha-glucan branching enzyme: GLC3 (KLMA_10549).
* L-Arogenate <=> L-Phenylalanine. L-Arogenate <=> L-Phenylalanine + H2O + CO2 (R00691, EC 4.2.1.51). Catalysed by prephenate dehydratase: PHA2.
* O-Acetyl-L-serine + Hydrogen sulfide <=> L-Cysteine. O-Acetyl-L-serine + Hydrogen sulfide <=> L-Cysteine + Acetate (R00897, EC 2.5.1.47). Catalysed by cysteine synthase: KLMA_40047, cysB (KLMA_50076); O-acetylhomoserine/O-acetylserine sulfhydrylase: MET17 (KLMA_10677).
* trans,trans-Farnesyl diphosphate <=> ditrans,polycis-Polyprenyl diphosphate. trans,trans-Farnesyl diphosphate + n Isopentenyl diphosphate <=> ditrans,polycis-Polyprenyl diphosphate + n Diphosphate (R05556, EC 2.5.1.87). Catalysed by ditrans,polycis-polyprenyl diphosphate synthase: SRT1 (KLMA_30092), RER2 (KLMA_60115); dehydrodolichyl diphosphate syntase complex subunit NUS1: NUS1 (KLMA_60506).
* trans,trans-Farnesyl diphosphate <=> all-trans-Hexaprenyl diphosphate. trans,trans-Farnesyl diphosphate + 3 Isopentenyl diphosphate <=> all-trans-Hexaprenyl diphosphate + 3 Diphosphate (R09245, EC 2.5.1.83). Catalysed by hexaprenyl diphosphate synthase: COQ1 (KLMA_60114).
* trans,trans-Farnesyl diphosphate <=> S-Farnesyl protein. trans,trans-Farnesyl diphosphate + Protein-cysteine <=> S-Farnesyl protein + Diphosphate (R09844, EC 2.5.1.58). Catalysed by protein farnesyltransferase subunit beta: RAM1 (KLMA_20389); protein farnesyltransferase/geranylgeranyltransferase type-1 subunit alpha: RAM2 (KLMA_60145).
* S-Farnesyl protein <=> Protein C-terminal S-farnesyl-L-cysteine. S-Farnesyl protein + H2O <=> Protein C-terminal S-farnesyl-L-cysteine + Peptide (R09845, EC 3.4.24.84). Catalysed by STE24 endopeptidase: STE24 (KLMA_60429); intramembrane prenyl-peptidase: RCE1 (KLMA_10580).
* Protein C-terminal S-farnesyl-L-cysteine <=> Protein C-terminal S-farnesyl-L-cysteine methyl ester. S-Adenosyl-L-methionine + Protein C-terminal S-farnesyl-L-cysteine <=> S-Adenosyl-L-homocysteine + Protein C-terminal S-farnesyl-L-cysteine methyl ester (R04496, EC 2.1.1.100). Catalysed by protein-S-isoprenylcysteine O-methyltransferase: STE14 (KLMA_30652).
* Lanosterol <=> 4,4-Dimethyl-5alpha-cholesta-8,14,24-trien-3beta-ol. Lanosterol + 6 Reduced ferredoxin + 6 H+ + 3 Oxygen <=> 4,4-Dimethyl-5alpha-cholesta-8,14,24-trien-3beta-ol + Formate + 6 Oxidized ferredoxin + 4 H2O (R12323, EC 1.14.15.36). Catalysed by sterol 14alpha-demethylase: CYP707A7.
* Acyl-carrier protein + Malonyl-CoA <=> Malonyl-[acyl-carrier protein]. Malonyl-CoA + Acyl-carrier protein <=> CoA + Malonyl-[acyl-carrier protein] (R01626, EC 2.3.1.39). Catalysed by [acyl-carrier-protein] S-malonyltransferase: MCT1 (KLMA_20796).
* Acetyl-CoA <=> Malonyl-CoA. ATP + Acetyl-CoA + HCO3- <=> ADP + Orthophosphate + Malonyl-CoA (R00742, EC 6.4.1.2). Catalysed by acetyl-CoA carboxylase / biotin carboxylase 1: ACC1 (KLMA_60469).
* Acetaldehyde <=> Acetate. Acetaldehyde + NAD+ + H2O <=> Acetate + NADH + H+ (R00710, EC 1.2.1.3). Catalysed by aldehyde dehydrogenase (NAD+): ALD6 (KLMA_10742), aldA (KLMA_20672), ALD2 (KLMA_20673), HFD1 (KLMA_30107), ALD5 (KLMA_40404), ALD4 (KLMA_50012).
* Acetate <=> Acetyl-CoA. ATP + Acetate + CoA <=> AMP + Diphosphate + Acetyl-CoA (R00235, EC 6.2.1.1). Catalysed by acetyl-CoA synthetase: ACS1 (KLMA_30602), ACS2 (KLMA_50533).
* Propanoyl-CoA + Acetyl-CoA <=> 2-Methylacetoacetyl-CoA. Propanoyl-CoA + Acetyl-CoA <=> CoA + 2-Methylacetoacetyl-CoA (R00927, EC 2.3.1.16). Catalysed by acetyl-CoA acyltransferase 1: POT1.
* cis-beta-D-Glucosyl-2-hydroxycinnamate <=> cis-2-Hydroxycinnamate. cis-beta-D-Glucosyl-2-hydroxycinnamate + H2O <=> cis-2-Hydroxycinnamate + D-Glucose (R04998, EC 3.2.1.21). Catalysed by beta-glucosidase: KLMA_30011.
* Very-long-chain acyl-CoA + Malonyl-CoA <=> Very-long-chain 3-oxoacyl-CoA. Very-long-chain acyl-CoA + Malonyl-CoA <=> Very-long-chain 3-oxoacyl-CoA + CO2 + CoA (R10825, EC 2.3.1.199). Catalysed by fatty acid elongase 2: FEN1 (KLMA_10159); fatty acid elongase 3: SUR4 (KLMA_50271).
* Malonyl-CoA <=> Dodecanoyl-[acyl-carrier protein]. Malonyl-CoA + Acetyl-CoA <=> Dodecanoyl-[acyl-carrier protein] (R11671). Catalysed by [acyl-carrier-protein] S-malonyltransferase: MCT1.
* 4-Hydroxybenzoate + all-trans-Nonaprenyl diphosphate <=> 3-Nonaprenyl-4-hydroxybenzoate. all-trans-Nonaprenyl diphosphate + 4-Hydroxybenzoate <=> Diphosphate + 3-Nonaprenyl-4-hydroxybenzoate (R07273, EC 2.5.1.39). Catalysed by 4-hydroxybenzoate polyprenyltransferase: COQ2.
* L-Phenylalanine <=> Phenylpyruvate. L-Phenylalanine + Pyruvate <=> Phenylpyruvate + L-Alanine (R00692, EC 2.6.1.58). Catalysed by aromatic amino acid aminotransferase II: ARO9.
* L-Aspartate <=> Oxaloacetate. L-Aspartate + 2-Oxoglutarate <=> Oxaloacetate + L-Glutamate (R00355, EC 2.6.1.1). Catalysed by aspartate aminotransferase, cytoplasmic: AAT2; aspartate aminotransferase, mitochondrial: AAT1.
* Oxaloacetate <=> Phosphoenolpyruvate. ATP + Oxaloacetate <=> ADP + Phosphoenolpyruvate + CO2 (R00341, EC 4.1.1.49). Catalysed by phosphoenolpyruvate carboxykinase (ATP): PCK1 (KLMA_30719).
* Pyruvate <=> Phosphoenolpyruvate. ATP + Pyruvate <=> ADP + Phosphoenolpyruvate (R00200, EC 2.7.1.40). Catalysed by pyruvate kinase: PYK1 (KLMA_60219).
* Pyruvate <=> Acetyl-CoA. Pyruvate + CoA + NAD+ <=> Acetyl-CoA + CO2 + NADH + H+ (R00209, EC 1.2.1.104). Catalysed by pyruvate dehydrogenase E1 component subunit alpha: PDA1 (KLMA_20172); pyruvate dehydrogenase E1 component subunit beta: PDB1 (KLMA_20278); dihydrolipoyl dehydrogenase: LPD1; pyruvate dehydrogenase E2 component (dihydrolipoyllysine-residue acetyltransferase): LAT1 (KLMA_60529).
* Dopamine <=> 3,4-Dihydroxyphenylacetaldehyde. Dopamine + H2O + Oxygen <=> 3,4-Dihydroxyphenylacetaldehyde + Ammonia + Hydrogen peroxide (R04300, EC 1.4.3.21). Catalysed by primary-amine oxidase: AO-I (KLMA_60327).
* L-Tyrosine <=> 3-(4-Hydroxyphenyl)pyruvate. L-Tyrosine + 2-Oxoglutarate <=> 3-(4-Hydroxyphenyl)pyruvate + L-Glutamate (R00734, EC 2.6.1.1, 2.6.1.5, 2.6.1.57, 2.6.1.9). Catalysed by histidinol-phosphate aminotransferase: HIS5; aromatic amino acid aminotransferase I / 2-aminoadipate transaminase: ARO8; aromatic amino acid aminotransferase II: ARO9; aspartate aminotransferase, cytoplasmic: AAT2; aspartate aminotransferase, mitochondrial: AAT1.
* L-Tyrosine <=> 3-(4-Hydroxyphenyl)pyruvate. L-Tyrosine + Pyruvate <=> 3-(4-Hydroxyphenyl)pyruvate + L-Alanine (R09254, EC 2.6.1.58). Catalysed by aromatic amino acid aminotransferase II: ARO9.
* Geranylgeranyl diphosphate <=> all-trans-Hexaprenyl diphosphate. Geranylgeranyl diphosphate + 2 Isopentenyl diphosphate <=> all-trans-Hexaprenyl diphosphate + 2 Diphosphate (R09246, EC 2.5.1.82). Catalysed by hexaprenyl diphosphate synthase: COQ1.
* Dimethylallyl diphosphate <=> tRNA containing 6-isopentenyladenosine. Dimethylallyl diphosphate + tRNA adenine <=> Diphosphate + tRNA containing 6-isopentenyladenosine (R01122, EC 2.5.1.75). Catalysed by tRNA dimethylallyltransferase: miaA (KLMA_40426).
* Menaquinone <=> Menaquinol. Menaquinone + H+ + NADH <=> Menaquinol + NAD+ (R02964, EC 1.6.5.2). Catalysed by NAD(P)H dehydrogenase (quinone): YCP4 (KLMA_20106), PST2 (KLMA_60549).
* Phylloquinol <=> Phylloquinone. Phylloquinone + NADH + H+ <=> Phylloquinol + NAD+ (R03816, EC 1.6.5.2). Catalysed by NAD(P)H dehydrogenase (quinone): YCP4, PST2.
* L-Glutamate <=> 2-Oxoglutarate. 2 L-Glutamate + NAD+ <=> L-Glutamine + 2-Oxoglutarate + NADH + H+ (R00093, EC 1.4.1.14). Catalysed by glutamate synthase (NADH): GLT1 (KLMA_50304).
* 2-Oxoglutarate <=> (R)-2-Hydroxybutane-1,2,4-tricarboxylate. Acetyl-CoA + H2O + 2-Oxoglutarate <=> (R)-2-Hydroxybutane-1,2,4-tricarboxylate + CoA (R00271, EC 2.3.3.14). Catalysed by homocitrate synthase: LYS21 (KLMA_10771), LYS21 (KLMA_60493).
* (R)-2-Hydroxybutane-1,2,4-tricarboxylate <=> (Z)-But-1-ene-1,2,4-tricarboxylate. (R)-2-Hydroxybutane-1,2,4-tricarboxylate <=> (Z)-But-1-ene-1,2,4-tricarboxylate + H2O (R03444, EC 4.2.1.-). Catalysed by homoaconitase: ACO2a (KLMA_10153).
* 2-Oxoglutarate <=> Succinyl-CoA. 2-Oxoglutarate + CoA + NAD+ <=> Succinyl-CoA + CO2 + NADH + H+ (R08549, EC 1.2.1.105). Catalysed by 2-oxoglutarate dehydrogenase E1 component: KGD1 (KLMA_60541); dihydrolipoyl dehydrogenase: LPD1; 2-oxoglutarate dehydrogenase E2 component (dihydrolipoamide succinyltransferase): KGD2 (KLMA_50493).
* L-Glutamate <=> L-Glutamyl 5-phosphate. ATP + L-Glutamate <=> ADP + L-Glutamyl 5-phosphate (R00239, EC 2.7.2.11). Catalysed by glutamate 5-kinase: PRO1 (KLMA_30435).
* L-Glutamate <=> N-Acetyl-L-glutamate. Acetyl-CoA + L-Glutamate <=> CoA + N-Acetyl-L-glutamate (R00259, EC 2.3.1.1). Catalysed by amino-acid N-acetyltransferase: ARG2 (KLMA_20817); glutamate N-acetyltransferase / amino-acid N-acetyltransferase: KLMA_60181.
* N-Acetyl-L-glutamate <=> N-Acetyl-L-glutamate 5-phosphate. ATP + N-Acetyl-L-glutamate <=> ADP + N-Acetyl-L-glutamate 5-phosphate (R02649, EC 2.7.2.8). Catalysed by N-acetyl-gamma-glutamyl-phosphate reductase / acetylglutamate kinase: ARG5 (KLMA_70175).
* Uroporphyrinogen I <=> Coproporphyrinogen I. Uroporphyrinogen I <=> Coproporphyrinogen I + 4 CO2 (R04972, EC 4.1.1.37). Catalysed by uroporphyrinogen decarboxylase: HEM12.
* Coproporphyrinogen III <=> Coproporphyrin III. Coproporphyrinogen III + 3 Oxygen <=> Coproporphyrin III + 3 Hydrogen peroxide (R04178, EC 1.3.3.15). Catalysed by protoporphyrinogen/coproporphyrinogen III oxidase: HEM14.
* Heme <=> Heme O. Heme + H2O + trans,trans-Farnesyl diphosphate <=> Heme O + Diphosphate (R07411, EC 2.5.1.141). Catalysed by heme o synthase: COX10 (KLMA_30468).
* Heme O <=> Heme A. Heme O + H2O + 2 Acceptor <=> Heme A + 2 Reduced acceptor (R07412, EC 1.17.99.9). Catalysed by heme a synthase: COX15 (KLMA_20033).
* 3-Phospho-D-glycerate <=> 3-Phospho-D-glyceroyl phosphate. ATP + 3-Phospho-D-glycerate <=> ADP + 3-Phospho-D-glyceroyl phosphate (R01512, EC 2.7.2.3). Catalysed by phosphoglycerate kinase: PGK (KLMA_10540).
* 3-Phospho-D-glycerate <=> 3-Phosphonooxypyruvate. 3-Phospho-D-glycerate + NAD+ <=> 3-Phosphonooxypyruvate + NADH + H+ (R01513, EC 1.1.1.95). Catalysed by D-3-phosphoglycerate dehydrogenase / 2-oxoglutarate reductase: SER3 (KLMA_30477).
* L-Serine <=> Pyruvate. L-Serine <=> Pyruvate + Ammonia (R00220, EC 4.3.1.17, 4.3.1.19). Catalysed by threonine dehydratase: ILV1 (KLMA_50297); L-serine/L-threonine ammonia-lyase: CHA1 (KLMA_10018), SDL1 (KLMA_20637).
* L-Serine <=> O-Phospho-L-serine. O-Phospho-L-serine + H2O <=> L-Serine + Orthophosphate (R00582, EC 3.1.3.3). Catalysed by phosphoserine phosphatase: SER2 (KLMA_60078).
* O-Phospho-L-serine <=> 3-Phosphonooxypyruvate. O-Phospho-L-serine + 2-Oxoglutarate <=> 3-Phosphonooxypyruvate + L-Glutamate (R04173, EC 2.6.1.52). Catalysed by phosphoserine aminotransferase: SER1 (KLMA_10220).
* L-Serine <=> L-Cysteine. L-Serine + Hydrogen sulfide <=> L-Cysteine + H2O (R00891, EC 4.2.1.22). Catalysed by cystathionine beta-synthase: CYS4 (KLMA_20288).
* L-Serine <=> L-Cystathionine. L-Serine + L-Homocysteine <=> L-Cystathionine + H2O (R01290, EC 4.2.1.22). Catalysed by cystathionine beta-synthase: CYS4.
* L-Cystathionine <=> L-Cysteine. L-Cystathionine + H2O <=> L-Cysteine + Ammonia + 2-Oxobutanoate (R01001, EC 4.4.1.1). Catalysed by cystathionine gamma-lyase: CYS3 (KLMA_20354).
* L-Cystathionine <=> L-Homocysteine. L-Cystathionine + H2O <=> L-Homocysteine + Ammonia + Pyruvate (R01286, EC 4.4.1.13). Catalysed by cysteine-S-conjugate beta-lyase: STR3 (KLMA_30325).
* 2-Oxo-5-methylthiopentanoic acid <=> Homomethionine. 2-Oxo-5-methylthiopentanoic acid + L-Amino acid <=> Homomethionine + 2-Oxo acid (R08622, EC 2.6.1.-). Catalysed by branched-chain amino acid aminotransferase: BAT1.
* L-Homocysteine <=> L-Methionine. 5-Methyltetrahydropteroyltri-L-glutamate + L-Homocysteine <=> Tetrahydropteroyltri-L-glutamate + L-Methionine (R04405, EC 2.1.1.14). Catalysed by 5-methyltetrahydropteroyltriglutamate--homocysteine methyltransferase: MET6 (KLMA_80348).
* L-Homocysteine <=> L-Methionine. S-Methyl-L-methionine + L-Homocysteine <=> 2 L-Methionine (R11063, EC 2.1.1.10). Catalysed by homocysteine S-methyltransferase: SAM4 (KLMA_80050).
* 2-Phospho-D-glycerate <=> Phosphoenolpyruvate. 2-Phospho-D-glycerate <=> Phosphoenolpyruvate + H2O (R00658, EC 4.2.1.11). Catalysed by enolase 1/2/3: ENO (KLMA_10462).
* 2-Phospho-D-glycerate <=> 3-Phospho-D-glycerate (R01518, EC 5.4.2.11). Catalysed by 2,3-bisphosphoglycerate-dependent phosphoglycerate mutase: GPM3 (KLMA_10182), GPM1 (KLMA_20098).
* Ammonia <=> L-Glutamine. L-Glutamine + H2O <=> L-Glutamate + Ammonia (R00256, EC 6.3.5.5). Catalysed by carbamoyl-phosphate synthase large subunit: CPA2; carbamoyl-phosphate synthase small subunit: CPA1; carbamoyl-phosphate synthase / aspartate carbamoyltransferase: URA2.
* L-Proline <=> (S)-1-Pyrroline-5-carboxylate. L-Proline + NAD+ <=> (S)-1-Pyrroline-5-carboxylate + NADH + H+ (R01248, EC 1.5.1.2). Catalysed by pyrroline-5-carboxylate reductase: PRO3 (KLMA_60434).
* L-Proline <=> (S)-1-Pyrroline-5-carboxylate. L-Proline + NADP+ <=> (S)-1-Pyrroline-5-carboxylate + NADPH + H+ (R01251, EC 1.5.1.2). Catalysed by pyrroline-5-carboxylate reductase: PRO3.
* L-Proline <=> (S)-1-Pyrroline-5-carboxylate. L-Proline + Quinone <=> (S)-1-Pyrroline-5-carboxylate + Hydroquinone (R01253, EC 1.5.5.2). Catalysed by proline dehydrogenase: PUT1 (KLMA_50513).
* ATP + Glycerol <=> ADP + sn-Glycerol 3-phosphate (R00847, EC 2.7.1.30). Catalysed by glycerol kinase: GUT1 (KLMA_80412).
* Links sn-Glycerol 3-phosphate and Glycerol. sn-Glycerol 3-phosphate + H2O <=> Glycerol + Orthophosphate (R00841, EC 3.1.3.21). Catalysed by glycerol-1-phosphatase: RHR2 (KLMA_70183).
* ATP + Glycerone <=> ADP + Glycerone phosphate (R01011, EC 2.7.1.29). Catalysed by triose/dihydroxyacetone kinase / FAD-AMP lyase (cyclizing): DAK1 (KLMA_50161).
* ADP <=> ATP. ATP + H2O <=> ADP + Orthophosphate (R00086, EC 3.6.1.5). Catalysed by Golgi apyrase: YND1 (KLMA_50381).
* Links 1-Acylglycerol and Glycerol. 1-Acylglycerol + H2O <=> Glycerol + Fatty acid (R01351, EC 3.1.1.23). Catalysed by acylglycerol lipase: YJU3 (KLMA_50217); acylglycerol lipase: KLMA_70020.
* Links D-Glyceraldehyde and D-Glycerate. D-Glyceraldehyde + NAD+ + H2O <=> D-Glycerate + NADH + H+ (R01752, EC 1.2.1.3). Catalysed by aldehyde dehydrogenase (NAD+): ALD6, aldA, ALD2, HFD1, ALD5, ALD4.
* Links Glycerol and Glycerone. Glycerol + NADP+ <=> Glycerone + NADPH + H+ (R01039, EC 1.1.1.156). Catalysed by glycerol 2-dehydrogenase (NADP+): YPR1 (KLMA_20619), YPR1 (KLMA_30016).
* Links Triacylglycerol and 1,2-Diacyl-sn-glycerol. Triacylglycerol + H2O <=> 1,2-Diacyl-sn-glycerol + Fatty acid (R02250, EC 3.1.1.3). Catalysed by triacylglycerol lipase: TGL2 (KLMA_10124); TAG lipase / steryl ester hydrolase / phospholipase A2 / LPA acyltransferase: TGL4 (KLMA_10402); TAG lipase / lysophosphatidylethanolamine acyltransferase: TGL3 (KLMA_10508); lipase ATG15: ATG15 (KLMA_30505).
* 1,2-Diacyl-sn-glycerol <=> Phosphatidate. Phosphatidate + H2O <=> 1,2-Diacyl-sn-glycerol + Orthophosphate (R02239, EC 3.1.3.4). Catalysed by phosphatidate phosphatase LPIN: PAH1 (KLMA_20679); diacylglycerol diphosphate phosphatase / phosphatidate phosphatase: LPP1 (KLMA_10078), DPP1 (KLMA_30412), dpp1 (KLMA_50589).
* CDP-diacylglycerol <=> Phosphatidylserine. CDP-diacylglycerol + L-Serine <=> CMP + Phosphatidylserine (R01800, EC 2.7.8.8). Catalysed by CDP-diacylglycerol---serine O-phosphatidyltransferase: CHO1 (KLMA_20262).
* Phosphatidylserine <=> Phosphatidylethanolamine. Phosphatidylserine <=> Phosphatidylethanolamine + CO2 (R02055, EC 4.1.1.65). Catalysed by phosphatidylserine decarboxylase: PSD1 (KLMA_20751), PSD2 (KLMA_30194).
* Phosphatidylethanolamine <=> Phosphatidate. Phosphatidylethanolamine + H2O <=> Ethanolamine + Phosphatidate (R02051, EC 3.1.4.4). Catalysed by phospholipase D1/2: SPO14 (KLMA_40231).
* Phosphatidate <=> CDP-diacylglycerol. CTP + Phosphatidate <=> Diphosphate + CDP-diacylglycerol (R01799, EC 2.7.7.41). Catalysed by phosphatidate cytidylyltransferase: CDS1 (KLMA_60275).
* Phosphatidylcholine <=> Phosphatidate. Phosphatidylcholine + H2O <=> Phosphatidate + Choline (R01310, EC 3.1.4.4). Catalysed by phospholipase D1/2: SPO14.
* Phosphatidate <=> 1-Acyl-sn-glycerol 3-phosphate. Phosphatidate + CoA <=> 1-Acyl-sn-glycerol 3-phosphate + Acyl-CoA (R02241, EC 2.3.1.51). Catalysed by lysophosphatidate acyltransferase: SLC1 (KLMA_60451); lysophospholipid acyltransferase: ALE1 (KLMA_40179); TAG lipase / steryl ester hydrolase / phospholipase A2 / LPA acyltransferase: TGL4; 1-acylglycerol-3-phosphate O-acyltransferase: LOA1 (KLMA_70287).
* Links 1,2-Diacyl-sn-glycerol and Triacylglycerol. Phospholipid + 1,2-Diacyl-sn-glycerol <=> Lysophospholipid + Triacylglycerol (R05333, EC 2.3.1.158). Catalysed by phospholipid:diacylglycerol acyltransferase: LRO1 (KLMA_60455).
* 1,2-Diacyl-sn-glycerol <=> Phosphatidate. CTP + 1,2-Diacyl-sn-glycerol <=> CDP + Phosphatidate (R09944, EC 2.7.1.174). Catalysed by diacylglycerol kinase (CTP): DGK1 (KLMA_20319).
* Phosphatidylcholine <=> (9Z,12Z,15Z)-Octadecatrienoic acid. Phosphatidylcholine + H2O <=> 1-Acyl-sn-glycero-3-phosphocholine + (9Z,12Z,15Z)-Octadecatrienoic acid (R07859, EC 3.1.1.4). Catalysed by TAG lipase / steryl ester hydrolase / phospholipase A2 / LPA acyltransferase: TGL4.
* Phosphatidylethanolamine <=> Phosphatidyl-N-methylethanolamine. S-Adenosyl-L-methionine + Phosphatidylethanolamine <=> S-Adenosyl-L-homocysteine + Phosphatidyl-N-methylethanolamine (R02056, EC 2.1.1.17). Catalysed by phosphatidylethanolamine/phosphatidyl-N-methylethanolamine N-methyltransferase: OPI3 (KLMA_30035); phosphatidylethanolamine N-methyltransferase: CHO2 (KLMA_40103).
* Phosphatidyl-N-methylethanolamine <=> Phosphatidyl-N-dimethylethanolamine. S-Adenosyl-L-methionine + Phosphatidyl-N-methylethanolamine <=> S-Adenosyl-L-homocysteine + Phosphatidyl-N-dimethylethanolamine (R03424, EC 2.1.1.71). Catalysed by phosphatidylethanolamine/phosphatidyl-N-methylethanolamine N-methyltransferase: OPI3.
* Phosphatidyl-N-dimethylethanolamine <=> Phosphatidylcholine. S-Adenosyl-L-methionine + Phosphatidyl-N-dimethylethanolamine <=> S-Adenosyl-L-homocysteine + Phosphatidylcholine (R01320, EC 2.1.1.71). Catalysed by phosphatidylethanolamine/phosphatidyl-N-methylethanolamine N-methyltransferase: OPI3.
* ADP <=> ATP. ATP + NDP <=> ADP + Nucleoside triphosphate (R00331, EC 2.7.4.6). Catalysed by nucleoside-diphosphate kinase: NDK1 (KLMA_10663).
* L-Ornithine <=> L-Glutamate 5-semialdehyde. L-Ornithine + 2-Oxoglutarate <=> L-Glutamate 5-semialdehyde + L-Glutamate (R00667, EC 2.6.1.13). Catalysed by ornithine--oxo-acid transaminase: CAR2 (KLMA_50178).
* L-Glutamate 5-semialdehyde <=> L-Glutamyl 5-phosphate. L-Glutamate 5-semialdehyde + Orthophosphate + NADP+ <=> L-Glutamyl 5-phosphate + NADPH + H+ (R03313, EC 1.2.1.41). Catalysed by glutamate-5-semialdehyde dehydrogenase: PRO2 (KLMA_50117).
* L-Glutamate 5-semialdehyde <=> N-Acetyl-L-glutamate 5-semialdehyde. Acetyl-CoA + L-Glutamate 5-semialdehyde <=> CoA + N-Acetyl-L-glutamate 5-semialdehyde (R12085, EC 2.3.1.271). Catalysed by L-glutamate-5-semialdehyde N-acetyltransferase: ppr1 (KLMA_20195).
* N-Acetyl-L-glutamate 5-semialdehyde <=> N-Acetyl-L-glutamate 5-phosphate. N-Acetyl-L-glutamate 5-semialdehyde + Orthophosphate + NADP+ <=> N-Acetyl-L-glutamate 5-phosphate + NADPH + H+ (R03443, EC 1.2.1.38). Catalysed by N-acetyl-gamma-glutamyl-phosphate reductase / acetylglutamate kinase: ARG5.
* L-Ornithine <=> Putrescine. L-Ornithine <=> Putrescine + CO2 (R00670, EC 4.1.1.17). Catalysed by ornithine decarboxylase: SPE1 (KLMA_40528).
* N-Methylputrescine <=> 1-Methylpyrrolinium. N-Methylputrescine + Oxygen + H+ <=> 1-Methylpyrrolinium + Hydrogen peroxide + Ammonia (R04027, EC 1.4.3.21). Catalysed by primary-amine oxidase: AO-I.
* S-Adenosylmethioninamine + Putrescine <=> Spermidine. S-Adenosylmethioninamine + Putrescine <=> 5'-Methylthioadenosine + Spermidine (R01920, EC 2.5.1.16). Catalysed by spermidine synthase: SPE3 (KLMA_80294).
* sn-Glycerol 3-phosphate <=> Glycerone phosphate. sn-Glycerol 3-phosphate + NAD+ <=> Glycerone phosphate + NADH + H+ (R00842, EC 1.1.1.8). Catalysed by glycerol-3-phosphate dehydrogenase (NAD+): GPD1 (KLMA_10179).
* sn-Glycerol 3-phosphate <=> Glycerone phosphate. sn-Glycerol 3-phosphate + FAD <=> Glycerone phosphate + FADH2 (R00848, EC 1.1.5.3). Catalysed by glycerol-3-phosphate dehydrogenase: GUT2 (KLMA_30722).
* sn-Glycerol 3-phosphate <=> 1-Acyl-sn-glycerol 3-phosphate. sn-Glycerol 3-phosphate + Acyl-CoA <=> 1-Acyl-sn-glycerol 3-phosphate + CoA (R00851, EC 2.3.1.15). Catalysed by glycerol-3-phosphate O-acyltransferase / dihydroxyacetone phosphate acyltransferase: GPT2 (KLMA_30247), SCT1 (KLMA_30327).
* D-Ribulose 5-phosphate <=> D-Xylulose 5-phosphate (R01529, EC 5.1.3.1). Catalysed by ribulose-phosphate 3-epimerase: RPE1 (KLMA_60024).

Name of this pathway: Biosynthesis of secondary metabolites - Kluyveromyces marxianus
KEGG pathway kmx01110
